A KEGG organism pathway
Organism: Streptomyces fodineus (Prokaryotes > Bacteria > Actinomycetota > Streptomyces) (part 2 of 2)
The steps and any description are KEGG's general ones. This genome's genes are matched to them by orthology.

## Reaction sequence 15
5. New starting compound: D-Ribulose 5-phosphate => L-3,4-Dihydroxybutan-2-one 4-phosphate. D-Ribulose 5-phosphate <=> L-3,4-Dihydroxybutan-2-one 4-phosphate + Formate (R07281, EC 4.1.99.12). Catalysed by 3,4-dihydroxy 2-butanone 4-phosphate synthase / GTP cyclohydrolase II: BFF78_34405.
6. 5-Amino-6-(1-D-ribitylamino)uracil + L-3,4-Dihydroxybutan-2-one 4-phosphate => 6,7-Dimethyl-8-(D-ribityl)lumazine. 5-Amino-6-(1-D-ribitylamino)uracil + L-3,4-Dihydroxybutan-2-one 4-phosphate <=> 6,7-Dimethyl-8-(D-ribityl)lumazine + 2 H2O + Orthophosphate (R04457, EC 2.5.1.78). Catalysed by 6,7-dimethyl-8-ribityllumazine synthase: BFF78_34410.
7. 6,7-Dimethyl-8-(D-ribityl)lumazine => Riboflavin. 2 6,7-Dimethyl-8-(D-ribityl)lumazine <=> Riboflavin + 5-Amino-6-(1-D-ribitylamino)uracil (R00066, EC 2.5.1.9). Catalysed by riboflavin synthase: BFF78_34395.
8. Riboflavin => FMN. ATP + Riboflavin <=> ADP + FMN (R00549, EC 2.7.1.26). Catalysed by riboflavin kinase / FMN adenylyltransferase: BFF78_12600.
9. FMN => FAD. ATP + FMN <=> Diphosphate + FAD (R00161, EC 2.7.7.2). Catalysed by riboflavin kinase / FMN adenylyltransferase: BFF78_12600.

## Reaction sequence 16
1. L-Glutamine => Carbamoyl phosphate. 2 ATP + L-Glutamine + HCO3- + H2O <=> 2 ADP + Orthophosphate + L-Glutamate + Carbamoyl phosphate (R00575, EC 6.3.5.5). Catalysed by carbamoyl-phosphate synthase large subunit: BFF78_34180; carbamoyl-phosphate synthase small subunit: BFF78_34175.
2. Carbamoyl phosphate => N-Carbamoyl-L-aspartate. Carbamoyl phosphate + L-Aspartate <=> Orthophosphate + N-Carbamoyl-L-aspartate (R01397, EC 2.1.3.2). Catalysed by aspartate carbamoyltransferase catalytic subunit: BFF78_34160.
3. N-Carbamoyl-L-aspartate => (S)-Dihydroorotate. (S)-Dihydroorotate + H2O <=> N-Carbamoyl-L-aspartate (R01993, EC 3.5.2.3). Catalysed by dihydroorotase: BFF78_34165.
4. (S)-Dihydroorotate => Orotate. (S)-Dihydroorotate + Quinone <=> Orotate + Hydroquinone (R01868, EC 1.3.5.2). Catalysed by dihydroorotate dehydrogenase: BFF78_34185.
5. Orotate + 5-Phospho-alpha-D-ribose 1-diphosphate => Orotidine 5'-phosphate. Orotidine 5'-phosphate + Diphosphate <=> Orotate + 5-Phospho-alpha-D-ribose 1-diphosphate (R01870, EC 2.4.2.10). Catalysed by orotate phosphoribosyltransferase: BFF78_20070.
6. Orotidine 5'-phosphate => UMP. Orotidine 5'-phosphate <=> UMP + CO2 (R00965, EC 4.1.1.23). Catalysed by orotidine-5'-phosphate decarboxylase: BFF78_34190, BFF78_40690.

## Reaction sequence 17 (genes listed for only part of it)
1. Malonyl-[acyl-carrier protein] => Malonyl-[acp] methyl ester. Reaction R09543. No gene is listed for this step.
2. Malonyl-[acp] methyl ester => 3-Ketoglutaryl-[acp] methyl ester. Malonyl-[acp] methyl ester + Malonyl-[acyl-carrier protein] <=> 3-Ketoglutaryl-[acp] methyl ester + CO2 + Acyl-carrier protein (R10115, EC 2.3.1.179). Catalysed by 3-oxoacyl-[acyl-carrier-protein] synthase II: BFF78_09785, BFF78_09815, BFF78_29100.
3. 3-Ketoglutaryl-[acp] methyl ester => 3-Hydroxyglutaryl-[acp] methyl ester. 3-Ketoglutaryl-[acp] methyl ester + NADPH + H+ <=> 3-Hydroxyglutaryl-[acp] methyl ester + NADP+ (R10116, EC 1.1.1.100). Catalysed by 3-oxoacyl-[acyl-carrier protein] reductase: BFF78_01540, BFF78_01845, BFF78_02555, BFF78_03100, BFF78_08350, BFF78_09765, BFF78_12435, BFF78_19400, BFF78_21865, BFF78_22050, BFF78_27115, BFF78_27255, BFF78_28790, BFF78_32175, BFF78_32325, BFF78_32975, BFF78_34935, BFF78_35290.
4. 3-Hydroxyglutaryl-[acp] methyl ester => Enoylglutaryl-[acp] methyl ester. 3-Hydroxyglutaryl-[acp] methyl ester <=> Enoylglutaryl-[acp] methyl ester + H2O (R10117, EC 4.2.1.59). Catalysed by 3-hydroxyacyl-[acyl-carrier-protein] dehydratase: BFF78_09770, BFF78_09775.
5. Enoylglutaryl-[acp] methyl ester => Glutaryl-[acp] methyl ester. Reaction R10118. No gene is listed for this step.
6. Glutaryl-[acp] methyl ester => 3-Ketopimeloyl-[acp] methyl ester. Glutaryl-[acp] methyl ester + Malonyl-[acyl-carrier protein] <=> 3-Ketopimeloyl-[acp] methyl ester + CO2 + Acyl-carrier protein (R10119, EC 2.3.1.179). Catalysed by 3-oxoacyl-[acyl-carrier-protein] synthase II: BFF78_09785, BFF78_09815, BFF78_29100.
7. 3-Ketopimeloyl-[acp] methyl ester => 3-Hydroxypimeloyl-[acp] methyl ester. 3-Ketopimeloyl-[acp] methyl ester + NADPH + H+ <=> 3-Hydroxypimeloyl-[acp] methyl ester + NADP+ (R10120, EC 1.1.1.100). Catalysed by 3-oxoacyl-[acyl-carrier protein] reductase: BFF78_01540, BFF78_01845, BFF78_02555, BFF78_03100, BFF78_08350, BFF78_09765, BFF78_12435, BFF78_19400, BFF78_21865, BFF78_22050, BFF78_27115, BFF78_27255, BFF78_28790, BFF78_32175, BFF78_32325, BFF78_32975, BFF78_34935, BFF78_35290.
8. 3-Hydroxypimeloyl-[acp] methyl ester => Enoylpimeloyl-[acp] methyl ester. 3-Hydroxypimeloyl-[acp] methyl ester <=> Enoylpimeloyl-[acp] methyl ester + H2O (R10121, EC 4.2.1.59). Catalysed by 3-hydroxyacyl-[acyl-carrier-protein] dehydratase: BFF78_09770, BFF78_09775.
9. Enoylpimeloyl-[acp] methyl ester => Pimeloyl-[acyl-carrier protein] methyl ester. Reaction R10122. No gene is listed for this step.
10. Pimeloyl-[acyl-carrier protein] methyl ester => Pimeloyl-[acyl-carrier protein]. Reaction R09725. No gene is listed for this step.

## Reaction sequence 18 (genes listed for only part of it)
1. L-Tryptophan => L-Formylkynurenine. L-Tryptophan + Oxygen <=> L-Formylkynurenine (R00678, EC 1.13.11.11). Catalysed by tryptophan 2,3-dioxygenase: BFF78_09715, BFF78_15630, BFF78_20050.
2. L-Formylkynurenine => L-Kynurenine. Reaction R01959. No gene is listed for this step.
3. L-Kynurenine => 3-Hydroxy-L-kynurenine. L-Kynurenine + Oxygen + NADPH + H+ <=> 3-Hydroxy-L-kynurenine + NADP+ + H2O (R01960, EC 1.14.13.9). Catalysed by kynurenine 3-monooxygenase: BFF78_15600.
4. 3-Hydroxy-L-kynurenine => 3-Hydroxyanthranilate. 3-Hydroxy-L-kynurenine + H2O <=> 3-Hydroxyanthranilate + L-Alanine (R02668, EC 3.7.1.3). Catalysed by kynureninase: BFF78_20045.
5. 3-Hydroxyanthranilate => 2-Amino-3-carboxymuconate semialdehyde. Reaction R02665. No gene is listed for this step.
6. 2-Amino-3-carboxymuconate semialdehyde => Quinolinate. Quinolinate + H2O <=> 2-Amino-3-carboxymuconate semialdehyde (R04293). Non-enzymatic.
7. Quinolinate => Nicotinate D-ribonucleotide. Reaction R03348 (BFF78_19025), as in step 3 of reaction sequence 7.
8. Nicotinate D-ribonucleotide => Deamino-NAD+. Reaction R03005 (BFF78_28075), as in step 4 of reaction sequence 7.
9. Deamino-NAD+ => NAD+. Reaction R00257 (BFF78_19870), as in step 5 of reaction sequence 7.

## Reaction sequence 19 (genes listed for only part of it)
1. Sulfur-carrier protein => Adenylyl-[sulfur-carrier protein]. Reaction R07459. No gene is listed for this step.
2. Adenylyl-[sulfur-carrier protein] => Thiocarboxy-[sulfur-carrier protein]. Reaction R07461. No gene is listed for this step.
3. New starting compound: Glycine => Iminoglycine. Glycine + Oxygen <=> Iminoglycine + Hydrogen peroxide (R07463, EC 1.4.3.19). Catalysed by glycine oxidase: BFF78_30630.
4. 1-Deoxy-D-xylulose 5-phosphate + Iminoglycine + Thiocarboxy-[sulfur-carrier protein] => 2-[(2R,5Z)-2-Carboxy-4-methylthiazol-5(2H)-ylidene]ethyl phosphate. 1-Deoxy-D-xylulose 5-phosphate + Iminoglycine + Thiocarboxy-[sulfur-carrier protein] <=> 2-[(2R,5Z)-2-Carboxy-4-methylthiazol-5(2H)-ylidene]ethyl phosphate + Sulfur-carrier protein + 2 H2O (R10247, EC 2.8.1.10). Catalysed by thiazole synthase: BFF78_30620.
5. 2-[(2R,5Z)-2-Carboxy-4-methylthiazol-5(2H)-ylidene]ethyl phosphate => 2-(2-Carboxy-4-methylthiazol-5-yl)ethyl phosphate. Reaction R09977. No gene is listed for this step.
6. New starting compound: Aminoimidazole ribotide => 4-Amino-2-methyl-5-(phosphooxymethyl)pyrimidine. Aminoimidazole ribotide + S-Adenosyl-L-methionine <=> 4-Amino-2-methyl-5-(phosphooxymethyl)pyrimidine + 5'-Deoxyadenosine + L-Methionine + Formate + CO (R03472, EC 4.1.99.17). Catalysed by phosphomethylpyrimidine synthase: BFF78_21475.
7. 4-Amino-2-methyl-5-(phosphooxymethyl)pyrimidine => 4-Amino-5-hydroxymethyl-2-methylpyrimidine diphosphate. ATP + 4-Amino-2-methyl-5-(phosphooxymethyl)pyrimidine <=> ADP + 4-Amino-5-hydroxymethyl-2-methylpyrimidine diphosphate (R04509, EC 2.7.4.7). Catalysed by hydroxymethylpyrimidine/phosphomethylpyrimidine kinase: BFF78_13215.
8. 4-Amino-5-hydroxymethyl-2-methylpyrimidine diphosphate + 2-(2-Carboxy-4-methylthiazol-5-yl)ethyl phosphate => Thiamin monophosphate. 4-Amino-5-hydroxymethyl-2-methylpyrimidine diphosphate + 2-(2-Carboxy-4-methylthiazol-5-yl)ethyl phosphate <=> Thiamin monophosphate + Diphosphate + CO2 (R10712, EC 2.5.1.3). Catalysed by thiamine-phosphate pyrophosphorylase: BFF78_30645.
9. Thiamin monophosphate => Thiamin diphosphate. ATP + Thiamin monophosphate <=> ADP + Thiamin diphosphate (R00617, EC 2.7.4.16). Catalysed by thiamine-monophosphate kinase: BFF78_13220.

## Reaction sequence 20 (genes listed for only part of it)
1. GTP => (8S)-3',8-Cyclo-7,8-dihydroguanosine 5'-triphosphate. GTP + S-Adenosyl-L-methionine + Reduced acceptor <=> (8S)-3',8-Cyclo-7,8-dihydroguanosine 5'-triphosphate + 5'-Deoxyadenosine + L-Methionine + Acceptor (R09394, EC 4.1.99.22). Catalysed by GTP 3',8-cyclase: BFF78_32260, BFF78_36375.
2. (8S)-3',8-Cyclo-7,8-dihydroguanosine 5'-triphosphate => Precursor Z. (8S)-3',8-Cyclo-7,8-dihydroguanosine 5'-triphosphate + H2O <=> Precursor Z + Diphosphate (R11372, EC 4.6.1.17). Catalysed by cyclic pyranopterin monophosphate synthase: BFF78_24440.
3. Precursor Z => Molybdopterin. Precursor Z + 2 Thiocarboxy-[sulfur-carrier protein] <=> Molybdopterin + 2 Sulfur-carrier protein (R09395, EC 2.8.1.12). Catalysed by molybdopterin synthase catalytic subunit: BFF78_14960.
4. Molybdopterin => Adenylated molybdopterin. Reaction R09726. No gene is listed for this step.
5. Adenylated molybdopterin => Molybdoenzyme molybdenum cofactor. Adenylated molybdopterin + Molybdate <=> Molybdoenzyme molybdenum cofactor + AMP + H2O (R09735, EC 2.10.1.1). Catalysed by molybdopterin molybdotransferase: BFF78_20935, BFF78_24435.

## Reaction sequence 21 (genes listed for only part of it)
1. Tetrahydrofolate => 5,10-Methylenetetrahydrofolate. 5,10-Methylenetetrahydrofolate + Glycine + H2O <=> Tetrahydrofolate + L-Serine (R00945, EC 2.1.2.1). Catalysed by glycine hydroxymethyltransferase: BFF78_13745, BFF78_14295, BFF78_16770, BFF78_40640.
2. 5,10-Methylenetetrahydrofolate <=> 5,10-Methenyltetrahydrofolate. 5,10-Methylenetetrahydrofolate + NADP+ <=> 5,10-Methenyltetrahydrofolate + NADPH (R01220, EC 1.5.1.5). Catalysed by methylenetetrahydrofolate dehydrogenase (NADP+) / methenyltetrahydrofolate cyclohydrolase: BFF78_16880, BFF78_40635.
3. 5,10-Methenyltetrahydrofolate <=> 10-Formyltetrahydrofolate. 5,10-Methenyltetrahydrofolate + H2O <=> 10-Formyltetrahydrofolate + H+ (R01655, EC 3.5.4.9). Catalysed by methylenetetrahydrofolate dehydrogenase (NADP+) / methenyltetrahydrofolate cyclohydrolase: BFF78_16880, BFF78_40635.
4. 10-Formyltetrahydrofolate => Tetrahydrofolate. Reaction R00943. No gene is listed for this step.

## Further reactions
* (1R,6R)-6-Hydroxy-2-succinylcyclohexa-2,4-diene-1-carboxylate => 2-Succinylbenzoate. 2-Succinylbenzoate + H2O <=> (1R,6R)-6-Hydroxy-2-succinylcyclohexa-2,4-diene-1-carboxylate (R04031, EC 4.2.1.113). Catalysed by o-succinylbenzoate synthase: BFF78_25825.
* Demethylmenaquinol => Menaquinol. Demethylmenaquinol + S-Adenosyl-L-methionine <=> Menaquinol + S-Adenosyl-L-homocysteine (R09736, EC 2.1.1.163). Catalysed by demethylmenaquinone methyltransferase / 2-methoxy-6-polyprenyl-1,4-benzoquinol methylase: BFF78_18105.
* 4-Hydroxybenzoate + all-trans-Polyprenyl diphosphate => 4-Hydroxy-3-polyprenylbenzoate. all-trans-Polyprenyl diphosphate + 4-Hydroxybenzoate <=> 4-Hydroxy-3-polyprenylbenzoate + Diphosphate (R05000, EC 2.5.1.39). Catalysed by 4-hydroxybenzoate polyprenyltransferase: ubiA (BFF78_18375).
* 4-Hydroxy-3-polyprenylbenzoate => 2-Polyprenylphenol. 2-Polyprenylphenol + CO2 <=> 4-Hydroxy-3-polyprenylbenzoate (R04985, EC 4.1.1.98). Catalysed by 4-hydroxy-3-polyprenylbenzoate decarboxylase: BFF78_18380; flavin prenyltransferase: BFF78_18370.
* 2-Methoxy-6-all-trans-polyprenyl-1,4-benzoquinol => 5-Methoxy-2-methyl-3-(all-trans-polyprenyl)benzene-1,4-diol. S-Adenosyl-L-methionine + 2-Methoxy-6-all-trans-polyprenyl-1,4-benzoquinol <=> S-Adenosyl-L-homocysteine + 5-Methoxy-2-methyl-3-(all-trans-polyprenyl)benzene-1,4-diol (R09737, EC 2.1.1.201). Catalysed by demethylmenaquinone methyltransferase / 2-methoxy-6-polyprenyl-1,4-benzoquinol methylase: BFF78_18105.
* D-Fructose 6-phosphate => D-Mannose 6-phosphate. D-Mannose 6-phosphate <=> D-Fructose 6-phosphate (R00772, EC 5.3.1.8). Catalysed by mannose-6-phosphate isomerase: BFF78_25345.
* D-Mannose 1-phosphate => GDP-mannose. GTP + D-Mannose 1-phosphate <=> Diphosphate + GDP-mannose (R00885, EC 2.7.7.13). Catalysed by mannose-1-phosphate guanylyltransferase: BFF78_25285.
* 7,8-Dihydroneopterin => 6-(Hydroxymethyl)-7,8-dihydropterin. 7,8-Dihydroneopterin <=> Glycolaldehyde + 6-(Hydroxymethyl)-7,8-dihydropterin (R03504, EC 4.1.2.25). Catalysed by 7,8-dihydroneopterin aldolase/epimerase/oxygenase: BFF78_19115.
* 6-(Hydroxymethyl)-7,8-dihydropterin => Dihydropteroate. 6-(Hydroxymethyl)-7,8-dihydropterin + 4-Aminobenzoate <=> Dihydropteroate + H2O (R03066, EC 2.5.1.15). Catalysed by dihydropteroate synthase: BFF78_15280, BFF78_19105, BFF78_40665.
* 6-Hydroxymethyl-7,8-dihydropterin diphosphate => Dihydropteroate. 6-Hydroxymethyl-7,8-dihydropterin diphosphate + 4-Aminobenzoate <=> Diphosphate + Dihydropteroate (R03067, EC 2.5.1.15). Catalysed by dihydropteroate synthase: BFF78_15280, BFF78_19105, BFF78_40665.
* Dihydropteroate => Dihydrofolate. ATP + Dihydropteroate + L-Glutamate <=> ADP + Orthophosphate + Dihydrofolate (R02237, EC 6.3.2.12, 6.3.2.17). Catalysed by dihydrofolate synthase / folylpolyglutamate synthase: BFF78_27825.
* D-Glucose 1-phosphate => UDP-glucose. UTP + D-Glucose 1-phosphate <=> Diphosphate + UDP-glucose (R00289, EC 2.7.7.9). Catalysed by UTP--glucose-1-phosphate uridylyltransferase: BFF78_24430, BFF78_28035.
* UDP-glucose => UDP-glucuronate. UDP-glucose + H2O + 2 NAD+ <=> UDP-glucuronate + 2 NADH + 2 H+ (R00286, EC 1.1.1.22). Catalysed by UDPglucose 6-dehydrogenase: BFF78_25120.
* 2-Oxo-3-hydroxy-4-phosphobutanoate <=> O-Phospho-4-hydroxy-L-threonine. O-Phospho-4-hydroxy-L-threonine + 2-Oxoglutarate <=> 2-Oxo-3-hydroxy-4-phosphobutanoate + L-Glutamate (R05085, EC 2.6.1.52). Catalysed by phosphoserine aminotransferase: BFF78_23675.
* Pyridoxine phosphate => Pyridoxal phosphate. Pyridoxine phosphate + Oxygen <=> Hydrogen peroxide + Pyridoxal phosphate (R00278, EC 1.4.3.5). Catalysed by pyridoxamine 5'-phosphate oxidase: BFF78_23750, BFF78_23940.
* (2S)-2-Phospholactate => (2S)-Lactyl-2-diphospho-5'-guanosine. (2S)-2-Phospholactate + GTP <=> (2S)-Lactyl-2-diphospho-5'-guanosine + Diphosphate (R09397, EC 2.7.7.68). Catalysed by 2-phospho-L-lactate/phosphoenolpyruvate guanylyltransferase: BFF78_13250.
* (2S)-Lactyl-2-diphospho-5'-guanosine + 7,8-Didemethyl-8-hydroxy-5-deazariboflavin => Coenzyme F420-0. 7,8-Didemethyl-8-hydroxy-5-deazariboflavin + (2S)-Lactyl-2-diphospho-5'-guanosine <=> Coenzyme F420-0 + GMP (R09398, EC 2.7.8.28). Catalysed by LPPG:FO 2-phospho-L-lactate transferase: BFF78_25300.
* (2R)-O-Phospho-3-sulfolactate => (2R)-3-Sulfolactate. (2R)-O-Phospho-3-sulfolactate + H2O <=> (2R)-3-Sulfolactate + Orthophosphate (R05789, EC 3.1.3.71). Catalysed by 2-phosphosulfolactate phosphatase: BFF78_03260.
* 3-Aminopropanal => beta-Alanine. 3-Aminopropanal + NAD+ + H2O <=> beta-Alanine + NADH + H+ (R00904, EC 1.2.1.3). Catalysed by aldehyde dehydrogenase (NAD+): BFF78_05185, BFF78_16460, BFF78_19215, BFF78_29450, BFF78_32920, BFF78_38920.
* 8-Amino-7-(carboxyamino)nonanoate => Dethiobiotin. 8-Amino-7-(carboxyamino)nonanoate + ATP <=> Dethiobiotin + ADP + Orthophosphate (R12934, EC 6.3.3.3). Catalysed by dethiobiotin synthetase: BFF78_35425.
* L-Glutamate => gamma-L-Glutamyl-L-cysteine. ATP + L-Glutamate + L-Cysteine <=> ADP + Orthophosphate + gamma-L-Glutamyl-L-cysteine (R00894, EC 6.3.2.2). Catalysed by glutamate---cysteine ligase: BFF78_04710.
* D-Ribose 5-phosphate + D-Glyceraldehyde 3-phosphate + L-Glutamine => Pyridoxal phosphate. D-Ribose 5-phosphate + D-Glyceraldehyde 3-phosphate + L-Glutamine <=> Pyridoxal phosphate + L-Glutamate + 3 H2O + Orthophosphate (R10089, EC 4.3.3.6). Catalysed by pyridoxal 5'-phosphate synthase pdxS subunit: BFF78_33965; pyridoxal 5'-phosphate synthase pdxT subunit: BFF78_33970.
* 7,8-Dihydroneopterin 3'-triphosphate => 7,8-Dihydroneopterin. 7,8-Dihydroneopterin 3'-triphosphate + 3 H2O <=> 7,8-Dihydroneopterin + 3 Orthophosphate (R04620, EC 3.1.3.1). Catalysed by alkaline phosphatase D: BFF78_30840, BFF78_35315.
* Chorismate => 4-Amino-4-deoxychorismate. Chorismate + L-Glutamine <=> 4-Amino-4-deoxychorismate + L-Glutamate (R01716, EC 2.6.1.85). Catalysed by para-aminobenzoate synthetase component II: BFF78_21090; para-aminobenzoate synthetase component I: BFF78_33850; para-aminobenzoate synthetase: BFF78_28820.
* Phylloquinone => Phylloquinol. Phylloquinone + NADH + H+ <=> Phylloquinol + NAD+ (R03816, EC 1.6.5.2). Catalysed by NAD(P)H dehydrogenase (quinone): BFF78_13140; NAD(P)H dehydrogenase (quinone): BFF78_17900.
* Heme => Heme O. Heme + H2O + trans,trans-Farnesyl diphosphate <=> Heme O + Diphosphate (R07411, EC 2.5.1.141). Catalysed by heme o synthase: BFF78_31645.
* Heme O => Heme A. Heme O + H2O + 2 Acceptor <=> Heme A + 2 Reduced acceptor (R07412, EC 1.17.99.9). Catalysed by heme a synthase: BFF78_31660.
* GTP => 7,8-Dihydroneopterin 3'-triphosphate. GTP + H2O <=> 7,8-Dihydroneopterin 3'-triphosphate + Formate (R00424, EC 3.5.4.16). Catalysed by GTP cyclohydrolase IA: BFF78_19130, BFF78_35765.
* 7,8-Dihydroneopterin 3'-triphosphate => 6-Pyruvoyltetrahydropterin. 7,8-Dihydroneopterin 3'-triphosphate <=> 6-Pyruvoyltetrahydropterin + Triphosphate (R04286, EC 4.2.3.12). Catalysed by 6-pyruvoyltetrahydropterin/6-carboxytetrahydropterin synthase: BFF78_35760.
* 4-Methyl-5-(2-phosphooxyethyl)thiazole + 4-Amino-5-hydroxymethyl-2-methylpyrimidine diphosphate => Thiamin monophosphate. 4-Amino-5-hydroxymethyl-2-methylpyrimidine diphosphate + 4-Methyl-5-(2-phosphooxyethyl)thiazole <=> Diphosphate + Thiamin monophosphate (R03223, EC 2.5.1.3). Catalysed by thiamine-phosphate pyrophosphorylase: BFF78_30645.
* Menaquinone => Menaquinol. Menaquinone + H+ + NADH <=> Menaquinol + NAD+ (R02964, EC 1.6.5.2). Catalysed by NAD(P)H dehydrogenase (quinone): BFF78_13140; NAD(P)H dehydrogenase (quinone): BFF78_17900.
* NAD+ => NADP+. ATP + NAD+ <=> ADP + NADP+ (R00104, EC 2.7.1.23). Catalysed by NAD+ kinase: BFF78_32515, BFF78_38240.
* Tetrahydrofolate <=> THF-L-glutamate. ATP + Tetrahydrofolate + L-Glutamate <=> ADP + Orthophosphate + THF-L-glutamate (R00942, EC 6.3.2.17). Catalysed by dihydrofolate synthase / folylpolyglutamate synthase: BFF78_27825.
* 4-Amino-5-hydroxymethyl-2-methylpyrimidine => 4-Amino-2-methyl-5-(phosphooxymethyl)pyrimidine. ATP + 4-Amino-5-hydroxymethyl-2-methylpyrimidine <=> ADP + 4-Amino-2-methyl-5-(phosphooxymethyl)pyrimidine (R03471, EC 2.7.1.49). Catalysed by hydroxymethylpyrimidine/phosphomethylpyrimidine kinase: BFF78_13215.
* Enzyme N6-(dihydrolipoyl)lysine <=> Enzyme N6-(lipoyl)lysine. Enzyme N6-(dihydrolipoyl)lysine + NAD+ <=> Enzyme N6-(lipoyl)lysine + NADH + H+ (R07618, EC 1.8.1.4). Catalysed by dihydrolipoyl dehydrogenase: BFF78_05590, BFF78_10655, BFF78_30280.
* L-Methionine => S-Adenosyl-L-methionine. Orthophosphate + Diphosphate + S-Adenosyl-L-methionine <=> ATP + L-Methionine + H2O (R00177, EC 2.5.1.6). Catalysed by S-adenosylmethionine synthetase: BFF78_19405, BFF78_34215.
* Nicotinamide => Nicotinate. Nicotinamide + H2O <=> Nicotinate + Ammonia (R01268, EC 3.5.1.19). Catalysed by nicotinamidase/pyrazinamidase: BFF78_25910, BFF78_37930.
* Nicotinate => Nicotinate D-ribonucleotide. Nicotinate D-ribonucleotide + Diphosphate + ADP + Orthophosphate <=> Nicotinate + 5-Phospho-alpha-D-ribose 1-diphosphate + ATP + H2O + H+ (R01724, EC 6.3.4.21). Catalysed by nicotinate phosphoribosyltransferase: BFF78_25915.
* Cob(I)alamin => Cobamide coenzyme. ATP + Cob(I)alamin <=> Triphosphate + Cobamide coenzyme (R01492, EC 2.5.1.17). Catalysed by cob(I)alamin adenosyltransferase: BFF78_14215; cob(I)alamin adenosyltransferase: BFF78_32070.
* 3-(4-Hydroxyphenyl)pyruvate => Homogentisate. 3-(4-Hydroxyphenyl)pyruvate + Oxygen <=> Homogentisate + CO2 (R02521, EC 1.13.11.27). Catalysed by 4-hydroxyphenylpyruvate dioxygenase: BFF78_25860.
* L-Cysteine => [Enzyme]-S-sulfanylcysteine. [Enzyme]-cysteine + L-Cysteine <=> [Enzyme]-S-sulfanylcysteine + L-Alanine (R07460, EC 2.8.1.7). Catalysed by cysteine desulfurase: BFF78_13660, BFF78_30400.
* Octanoic acid => [Lipoyl-carrier protein E2]-N6-octanoyl-L-lysine. ATP + Octanoic acid + Lipoyl-carrier protein E2 <=> [Lipoyl-carrier protein E2]-N6-octanoyl-L-lysine + AMP + Diphosphate (R12429, EC 6.3.1.20). Catalysed by lipoate---protein ligase: BFF78_09195.
* THF-polyglutamate <=> THF-polyglutamate. ATP + THF-polyglutamate(n) + L-Glutamate <=> ADP + Orthophosphate + THF-polyglutamate(n+1) (R04241, EC 6.3.2.17). Catalysed by dihydrofolate synthase / folylpolyglutamate synthase: BFF78_27825.

## Other genes on the map
* BFF78_19120: 2-amino-4-hydroxy-6-hydroxymethyldihydropteridine diphosphokinase [K00950; EC 2.7.6.3]

The pathway described above: Biosynthesis of cofactors - Streptomyces fodineus
KEGG pathway spun01240

## Modules complete in this genome
* Adenine ribonucleotide biosynthesis, IMP => ADP,ATP (M00049)
* Pyrimidine ribonucleotide biosynthesis, UMP => UDP/UTP,CDP/CTP (M00052)
* NAD biosynthesis, aspartate => quinolinate => NAD (M00115)
* Pantothenate biosynthesis, valine/L-aspartate => pantothenate (M00119)
* Coenzyme A biosynthesis, pantothenate => CoA (M00120)
* Heme biosynthesis, plants and bacteria, glutamate => heme (M00121)
* Cobalamin biosynthesis, cobyrinate a,c-diamide => cobalamin (M00122)
* Biotin biosynthesis, pimeloyl-ACP/CoA => biotin (M00123)
* Siroheme biosynthesis, glutamyl-tRNA => siroheme (M00846)
* Lipoic acid biosynthesis, plants and bacteria, octanoyl-ACP => dihydrolipoyl-E2/H (M00881)
* Heme biosynthesis, bacteria, glutamyl-tRNA => coproporphyrin III => heme (M00926)
* Pyridoxal phosphate biosynthesis, R5P + glyceraldehyde-3P + glutamine => pyridoxal-P (M00916)
* Menaquinone biosynthesis, futalosine pathway (M00930)
